Streptomycin biosynthesis in Neisseria mucosa
Subsystem of 488.146 (emmamglass/PATHGENN), a genome-scale metabolic model of Neisseria mucosa. It holds 6 reactions and 8 genes.
The model file names no subsystems; reactions are grouped by the subsystem or pathway that their identifiers have in BiGG, VMH, KEGG or MetaCyc, so a group may be only a fragment of its pathway.
Gene identifiers with a prefix, such as nsf:FAH66_07575, appear to be sequence matches in KEGG and can belong to other species.

reaction | equation | compartment | EC | gene rule | PMID
Myo-Inositol-1(Or 4)-Monophosphatase | Inositol 3-phosphate + H2O => Phosphate + L-Inositol | cytosol | 3.1.3.25 | nsf:FAH66_07575 or nfv:FAH67_02230 | -
Hexokinase | D-Glucose + ATP <=> ADP + H+ + D-glucose-6-phosphate | cytosol | 2.7.1.1, 2.7.1.2 | nfv:FAH67_01345 or upi:EJG51_007175 | -
Dttp:Alpha-D-Glucose-1-Phosphate Thymidylyltransferase | TTP + Glucose-1-phosphate <=> PPi + dTDPglucose | cytosol | 2.7.7.24 | nsf:FAH66_08235 | -
Dtdp-Glucose 4,6-Dehydratase | dTDPglucose => dTDP-4-oxo-6-deoxy-D-glucose + H2O | cytosol | 4.2.1.46 | nsf:FAH66_08230 | -
dTDP-4-dehydro-6-deoxy-D-glucose 3,5-epimerase | dTDP-4-oxo-6-deoxy-D-glucose <=> dTDP-4-oxo-L-rhamnose | cytosol | 5.1.3.13 | nfv:FAH67_08980 | -
Dtdp-4-Dehydrorhamnose Reductase | dTDP-4-oxo-L-rhamnose + NADPH + H+ <=> dTDP-rhamnose + NADP | cytosol | 1.1.1.133 | nsf:FAH66_04735 | -

Genes: nsf:FAH66_07575, nfv:FAH67_02230, nfv:FAH67_01345, upi:EJG51_007175, nsf:FAH66_08230, nsf:FAH66_08235, nsf:FAH66_04735, nfv:FAH67_08980